Lactobacillus brevis strain Q (Tjmoutinho/Lactobacillus): Purine metabolism
Organism: Levilactobacillus brevis
56 reactions and 36 genes.
The model file names no subsystems; reactions are grouped by the subsystem or pathway that their identifiers have in BiGG, VMH, KEGG or MetaCyc, so a group may be only a fragment of its pathway.

1. ATP phosphohydrolase (protein-secreting), EC 3.6.1.15, 3.6.1.3, 3.6.1.5
   H2O + ATP => ADP + Phosphate + H+  (cytosol)
   Genes: 1580_._134_._peg_._1701 or (1580_._134_._peg_._2885 or 1580_._134_._peg_._668)

2. Adenosine 3',5'-phosphate 5'-nucleotidohydrolase, EC 3.1.4.17, 3.1.4.53
   H2O + cAMP <=> AMP + H+  (cytosol)
   Genes: 1580_._134_._peg_._1204

3. guanosine-3',5'-bis(diphosphate) 3'-diphosphohydrolase, EC 3.1.7.2
   H2O + Guanosine 3',5'-bis(diphosphate) => PPi + GDP  (cytosol)
   Genes: 1580_._134_._peg_._839

4. ATP:AMP phosphotransferase, EC 2.7.4.3
   ATP + AMP + H+ <=> 2 ADP  (cytosol)
   Genes: 1580_._134_._peg_._2083

5. rxn04457
   5-Hydroxy-2-oxo-4-ureido-2,5-dihydro-1H-imidazole-5-carboxylate => CO2 + (R)-Allantoin  (cytosol)

6. Guanosine 3',5'-cyclic phosphate 5'-nucleotidohydrolase, EC 3.1.4.17, 3.1.4.35
   H2O + cGMP <=> H+ + GMP  (cytosol)
   Genes: 1580_._134_._peg_._1204

7. inosine-5'-phosphate:NADP+ oxidoreductase (aminating), EC 1.6.6.8, 1.7.1.7
   NADPH + 2 H+ + GMP => NADP + NH3 + IMP  (cytosol)
   Genes: 1580_._134_._peg_._1394

8. IMP:L-aspartate ligase (GDP-forming), EC 6.3.4.4
   GTP + L-Aspartate + IMP => Phosphate + GDP + 2 H+ + Adenylosuccinate  (cytosol)
   Genes: 1580_._134_._peg_._1393

9. N6-(1,2-dicarboxyethyl)AMP AMP-lyase (fumarate-forming), EC 4.3.2.2
   Adenylosuccinate <=> AMP + Fumarate  (cytosol)
   Genes: 1580_._134_._peg_._1392 or 1580_._134_._peg_._1392

10. 1-(5'-Phosphoribosyl)-5-amino-4-(N-succinocarboxamide)-imidazole AMP-lyase, EC 4.3.2.2
   SAICAR <=> H+ + Fumarate + AICAR  (cytosol)
   Genes: 1580_._134_._peg_._1392 or 1580_._134_._peg_._1392

11. Inosine 5'-monophosphate phosphohydrolase, EC 3.1.3.5, 3.1.3.99
   H2O + IMP => Phosphate + Inosine  (cytosol)
   Genes: 1580_._134_._peg_._2685

12. inosine:phosphate alpha-D-ribosyltransferase, EC 2.4.2.1, 2.4.2.15
   Phosphate + Inosine <=> HYXN + Ribose 1-phosphate  (cytosol)
   Genes: 1580_._134_._peg_._2603

13. IMP:diphosphate phospho-D-ribosyltransferase, EC 2.4.2.8
   PRPP + HYXN => PPi + H+ + IMP  (cytosol)
   Genes: 1580_._134_._peg_._2427

14. IMP:NAD+ oxidoreductase, EC 1.1.1.205
   H2O + NAD + IMP <=> NADH + H+ + XMP  (cytosol)
   Genes: 1580_._134_._peg_._1195

15. Xanthosine 5'-phosphate phosphohydrolase, EC 3.1.3.5
   H2O + XMP => Phosphate + Xanthosine  (cytosol)
   Genes: 1580_._134_._peg_._2685

16. Xanthosine ribohydrolase, EC 3.2.2.1, 3.2.2.8
   H2O + Xanthosine <=> D-Ribose + XAN  (cytosol)
   Genes: 1580_._134_._peg_._1436 or 1580_._134_._peg_._2137

17. Adenosine ribohydrolase, EC 3.2.2.1, 3.2.2.7, 3.2.2.8
   H2O + Adenosine <=> D-Ribose + Adenine  (cytosol)
   Genes: 1580_._134_._peg_._1436 or 1580_._134_._peg_._2137

18. Inosine ribohydrolase, EC 3.2.2.1, 3.2.2.2, 3.2.2.8
   H2O + Inosine <=> D-Ribose + HYXN  (cytosol)
   Genes: 1580_._134_._peg_._1436 or 1580_._134_._peg_._2137

19. Guanosine ribohydrolase, EC 3.2.2.1, 3.2.2.8
   H2O + Guanosine <=> D-Ribose + Guanine  (cytosol)
   Genes: 1580_._134_._peg_._1436 or 1580_._134_._peg_._2137

20. guanosine:phosphate alpha-D-ribosyltransferase, EC 2.4.2.1, 2.4.2.15
   Phosphate + Guanosine <=> Guanine + Ribose 1-phosphate  (cytosol)
   Genes: 1580_._134_._peg_._2603

21. GMP:diphosphate 5-phospho-alpha-D-ribosyltransferase, EC 2.4.2.22, 2.4.2.7, 2.4.2.8
   PRPP + Guanine => PPi + H+ + GMP  (cytosol)
   Genes: 1580_._134_._peg_._2427

22. Guanosine 5'-monophosphate phosphohydrolase, EC 3.1.3.5
   H2O + GMP => Phosphate + Guanosine  (cytosol)
   Genes: 1580_._134_._peg_._2685

23. ATP:GMP phosphotransferase, EC 2.7.4.8
   ATP + H+ + GMP <=> ADP + GDP  (cytosol)
   Genes: 1580_._134_._peg_._2032 or 1580_._134_._peg_._2032

24. Deoxyguanosine:orthophosphate ribosyltransferase, EC 2.4.2.1, 2.4.2.4
   Phosphate + Deoxyguanosine <=> Guanine + deoxyribose-1-phosphate  (cytosol)
   Genes: 1580_._134_._peg_._2603

25. Guanine aminohydrolase, EC 3.5.4.3
   H2O + H+ + Guanine => NH3 + XAN  (cytosol)
   Genes: 1580_._134_._peg_._1302 or 1580_._134_._peg_._534

26. XMP:pyrophosphate phosphoribosyltransferase, EC 2.4.2.22, 2.4.2.8
   PRPP + XAN => PPi + H+ + XMP  (cytosol)
   Genes: 1580_._134_._peg_._2427 or 1580_._134_._peg_._2640

27. Xanthosine-5'-phosphate:L-glutamine amido-ligase (AMP-forming), EC 6.3.5.2
   H2O + ATP + L-Glutamine + XMP => PPi + AMP + L-Glutamate + 3 H+ + GMP  (cytosol)

28. Xanthosine:orthophosphate ribosyltransferase, EC 2.4.2.-, 2.4.2.1
   Phosphate + Xanthosine <=> XAN + Ribose 1-phosphate  (cytosol)
   Genes: 1580_._134_._peg_._2603

29. Adenosine:phosphate alpha-D-ribosyltransferase, EC 2.4.2.1
   Phosphate + Adenosine <=> Adenine + Ribose 1-phosphate  (cytosol)
   Genes: 1580_._134_._peg_._2603

30. AMP:diphosphate phospho-D-ribosyltransferase, EC 2.4.2.7, 2.4.2.8
   PRPP + Adenine => PPi + AMP + H+  (cytosol)
   Genes: 1580_._134_._peg_._2228

31. Deoxyadenosine:orthophosphate ribosyltransferase, EC 2.4.2.1
   Phosphate + Deoxyadenosine <=> Adenine + deoxyribose-1-phosphate  (cytosol)
   Genes: 1580_._134_._peg_._2603

32. Deoxyinosine:orthophosphate ribosyltransferase, EC 2.4.2.1, 2.4.2.4
   Phosphate + Deoxyinosine <=> HYXN + deoxyribose-1-phosphate  (cytosol)
   Genes: 1580_._134_._peg_._2603

33. urate-3-ribonucleoside:phosphate D-ribosyltransferase, EC 2.4.2.16
   Phosphate + Urate-3-ribonucleoside <=> Urate + Ribose 1-phosphate  (cytosol)
   Genes: 1580_._134_._peg_._2601

34. ATP:GDP phosphotransferase, EC 2.7.4.6
   ATP + GDP <=> ADP + GTP  (cytosol)
   Genes: 1580_._134_._peg_._2238

35. Adenosine 5'-monophosphate phosphohydrolase, EC 3.1.3.5
   H2O + AMP => Phosphate + Adenosine  (cytosol)
   Genes: 1580_._134_._peg_._2685

36. ATP:adenosine 5'-phosphotransferase, EC 2.7.1.20, 2.7.1.74
   ATP + Adenosine <=> ADP + AMP + H+  (cytosol)
   Genes: 1580_._134_._peg_._1305

37. Adenosine aminohydrolase, EC 3.5.4.4
   H2O + H+ + Adenosine => NH3 + Inosine  (cytosol)
   Genes: 1580_._134_._peg_._534

38. ATP:IDP phosphotransferase, EC 2.7.4.6
   ATP + IDP <=> ADP + ITP  (cytosol)
   Genes: 1580_._134_._peg_._2238

39. ADPribose ribophosphohydrolase, EC 3.6.1.-, 3.6.1.13, 3.6.1.21
   H2O + ADPribose => AMP + 2 H+ + ribose-5-phosphate  (cytosol)
   Genes: 1580_._134_._peg_._1960

40. Ureidoglycine aminohydrolase, EC 3.5.3.-, 3.5.3.26
   H2O + Ureidoglycine <=> NH3 + Ureidoglycolate  (cytosol)
   Genes: 1580_._134_._peg_._137 or 1580_._134_._peg_._139

41. 2'-Deoxyadenosine 5'-diphosphate:oxidized-thioredoxin 2'-oxidoreductase, EC 1.17.4.1
   ADP + trdrd => H2O + dADP + trdox  (cytosol)
   Genes: 1580_._134_._peg_._2383 and 1580_._134_._peg_._2384 and 1580_._134_._peg_._2466

42. ATP:dAMP phosphotransferase, EC 2.7.4.11, 2.7.4.3
   ATP + H+ + dAMP <=> ADP + dADP  (cytosol)
   Genes: 1580_._134_._peg_._2083

43. ATP:dADP phosphotransferase, EC 2.7.4.6
   ATP + dADP <=> ADP + dATP  (cytosol)
   Genes: 1580_._134_._peg_._2238

44. ATP:GTP 3'-diphosphotransferase, EC 2.7.6.5
   ATP + GTP <=> AMP + 2 H+ + Guanosine 5'-triphosphate,3'-diphosphate  (cytosol)
   Genes: 1580_._134_._peg_._839 or (1580_._134_._peg_._1927 or 1580_._134_._peg_._80)

45. 2',3'-Cyclic AMP 3'-nucleotidohydrolase, EC 3.1.4.16
   H2O + 2',3'-Cyclic AMP => H+ + 3'-AMP  (cytosol)
   Genes: 1580_._134_._peg_._1439

46. 2',3'-Cyclic GMP 3'-nucleotidohydrolase, EC 3.1.4.16
   H2O + 2',3'-Cyclic GMP => H+ + Gp  (cytosol)
   Genes: 1580_._134_._peg_._1439

47. 2'-Deoxyguanosine 5'-diphosphate:oxidized-thioredoxin 2'-oxidoreductase, EC 1.17.4.1
   GDP + trdrd => H2O + dGDP + trdox  (cytosol)
   Genes: 1580_._134_._peg_._2383 and 1580_._134_._peg_._2384 and 1580_._134_._peg_._2466

48. ATP:(d)GMP phosphotransferase, EC 2.7.4.12, 2.7.4.8
   ATP + H+ + dGMP <=> ADP + dGDP  (cytosol)
   Genes: 1580_._134_._peg_._2032 or 1580_._134_._peg_._2032

49. ATP:dGDP phosphotransferase, EC 2.7.4.6
   ATP + dGDP <=> ADP + dGTP  (cytosol)
   Genes: 1580_._134_._peg_._2238

50. ATP:carbamate phosphotransferase, EC 2.7.2.2
   ATP + CO2 + NH3 <=> ADP + 2 H+ + Carbamoylphosphate  (cytosol)
   Genes: 1580_._134_._peg_._138 or 1580_._134_._peg_._2512

51. rxn03323, EC 3.5.3.-
   H2O + 2 H+ + 5-Ureido-4-imidazole carboxylate <=> CO2 + NH3 + 5-Amino-4-imidazole carboxylate  (cytosol)
   Genes: 1580_._134_._peg_._137 or 1580_._134_._peg_._139

52. 2'-Deoxyguanosine 5'-monophosphate phosphohydrolase, EC 3.1.3.5
   H2O + dGMP => Phosphate + Deoxyguanosine  (cytosol)
   Genes: 1580_._134_._peg_._2685

53. ATP:deoxyguanosine 5'-phosphotransferase, EC 2.7.1.113
   ATP + Deoxyguanosine <=> ADP + H+ + dGMP  (cytosol)
   Genes: ((1580_._134_._peg_._1704 or 1580_._134_._peg_._1990) and (1580_._134_._peg_._1704 or 1580_._134_._peg_._1990)) or (1580_._134_._peg_._1704 or 1580_._134_._peg_._1990)

54. ATP:deoxyadenosine 5'-phosphotransferase, EC 2.7.1.76
   ATP + Deoxyadenosine <=> ADP + H+ + dAMP  (cytosol)
   Genes: (1580_._134_._peg_._1704 or 1580_._134_._peg_._1990) and (1580_._134_._peg_._1704 or 1580_._134_._peg_._1990)

55. 2'-Deoxyadenosine 5'-monophosphate phosphohydrolase, EC 3.1.3.5
   H2O + dAMP => Phosphate + Deoxyadenosine  (cytosol)
   Genes: 1580_._134_._peg_._2685

56. Deoxyadenosine aminohydrolase, EC 3.5.4.4
   H2O + H+ + Deoxyadenosine => NH3 + Deoxyinosine  (cytosol)
   Genes: 1580_._134_._peg_._534

Genes: 1580_._134_._peg_._2427, 1580_._134_._peg_._1701, 1580_._134_._peg_._2885, 1580_._134_._peg_._668, 1580_._134_._peg_._2603, 1580_._134_._peg_._1392, 1580_._134_._peg_._1204, 1580_._134_._peg_._839, 1580_._134_._peg_._1394, 1580_._134_._peg_._2083, 1580_._134_._peg_._2685, 1580_._134_._peg_._1704, 1580_._134_._peg_._1990, 1580_._134_._peg_._1436, 1580_._134_._peg_._2137, 1580_._134_._peg_._2228, 1580_._134_._peg_._2238, 1580_._134_._peg_._1393, 1580_._134_._peg_._2032, 1580_._134_._peg_._2640, 1580_._134_._peg_._1960, 1580_._134_._peg_._137, 1580_._134_._peg_._139, 1580_._134_._peg_._2601, 1580_._134_._peg_._2383, 1580_._134_._peg_._2384, 1580_._134_._peg_._2466, 1580_._134_._peg_._1927, 1580_._134_._peg_._80, 1580_._134_._peg_._1439, 1580_._134_._peg_._1195, 1580_._134_._peg_._1305, 1580_._134_._peg_._138, 1580_._134_._peg_._2512, 1580_._134_._peg_._1302, 1580_._134_._peg_._534